Arginine and proline metabolism - Listeria monocytogenes 08-5578 (serotype 1/2a)
KEGG pathway lmn00330
Organism: Listeria monocytogenes 08-5578 (serotype 1/2a) (Prokaryotes > Bacteria > Bacilli > Listeria)
The steps and any description are KEGG's general ones. This genome's genes are matched to them by orthology.
Class: Metabolism > Amino acid metabolism

Proline biosynthesis, glutamate => proline (module M00015, complete in this genome):
1) L-Glutamate => L-Glutamyl 5-phosphate. ATP + L-Glutamate <=> ADP + L-Glutamyl 5-phosphate (R00239, EC 2.7.2.11). Catalysed by glutamate 5-kinase: proB (LM5578_1398).
2) L-Glutamyl 5-phosphate => L-Glutamate 5-semialdehyde. L-Glutamate 5-semialdehyde + Orthophosphate + NADP+ <=> L-Glutamyl 5-phosphate + NADPH + H+ (R03313, EC 1.2.1.41). Catalysed by glutamate-5-semialdehyde dehydrogenase: proA (LM5578_1397).
3) L-Glutamate 5-semialdehyde <=> (S)-1-Pyrroline-5-carboxylate. L-Glutamate 5-semialdehyde <=> (S)-1-Pyrroline-5-carboxylate + H2O (R03314). Non-enzymatic.
4) (S)-1-Pyrroline-5-carboxylate <=> L-Proline. L-Proline + NADP+ <=> (S)-1-Pyrroline-5-carboxylate + NADPH + H+ (R01251, EC 1.5.1.2). Catalysed by pyrroline-5-carboxylate reductase: proC (LM5578_0430), LM5578_1528.

Further reactions:
- (S)-1-Pyrroline-5-carboxylate <=> L-Proline. L-Proline + NAD+ <=> (S)-1-Pyrroline-5-carboxylate + NADH + H+ (R01248, EC 1.5.1.2). Catalysed by pyrroline-5-carboxylate reductase: proC, LM5578_1528.
- 4-Guanidinobutanamide => 4-Guanidinobutanoate. 4-Guanidinobutanamide + H2O <=> 4-Guanidinobutanoate + Ammonia (R03180, EC 3.5.1.4). Catalysed by amidase: LM5578_0257, LM5578_0928.
- Agmatine => N-Carbamoylputrescine. Agmatine + H2O <=> N-Carbamoylputrescine + Ammonia (R01416, EC 3.5.3.12). Catalysed by agmatine deiminase: LM5578_2976, LM5578_2978.
- Putrescine => N-Acetylputrescine. Acetyl-CoA + Putrescine <=> CoA + N-Acetylputrescine (R01154, EC 2.3.1.57). Catalysed by diamine N-acetyltransferase: LM5578_2599, LM5578_3014.
- Creatinine <=> Creatine. Creatinine + H2O <=> Creatine (R01884, EC 3.5.2.10). Catalysed by creatinine amidohydrolase: LM5578_0213, LM5578_2169.
- L-1-Pyrroline-3-hydroxy-5-carboxylate => Hydroxyproline. Hydroxyproline + NAD+ <=> L-1-Pyrroline-3-hydroxy-5-carboxylate + NADH + H+ (R03291, EC 1.5.1.2). Catalysed by pyrroline-5-carboxylate reductase: proC, LM5578_1528.
- L-1-Pyrroline-3-hydroxy-5-carboxylate => Hydroxyproline. Hydroxyproline + NADP+ <=> L-1-Pyrroline-3-hydroxy-5-carboxylate + NADPH + H+ (R03293, EC 1.5.1.2). Catalysed by pyrroline-5-carboxylate reductase: proC, LM5578_1528.
- L-erythro-4-Hydroxyglutamate => (4R)-4-Hydroxy-2-oxoglutarate. L-erythro-4-Hydroxyglutamate + 2-Oxoglutarate <=> (4R)-4-Hydroxy-2-oxoglutarate + L-Glutamate (R05052, EC 2.6.1.1). Catalysed by aspartate aminotransferase: aspB (LM5578_2098).
- L-erythro-4-Hydroxyglutamate => (4R)-4-Hydroxy-2-oxoglutarate. D-Aspartate + (4R)-4-Hydroxy-2-oxoglutarate <=> Oxaloacetate + L-erythro-4-Hydroxyglutamate (R05053, EC 2.6.1.21). Catalysed by D-alanine transaminase: daaA (LM5578_1766).

Compounds on the reference map, across all species:
Peptide; S-Adenosyl-L-methionine; Pyruvate; L-Glutamate; Glyoxylate; L-Arginine; L-Ornithine; Urea; Putrescine; L-Proline; Agmatine; Sarcosine; p-Coumaroyl-CoA; Creatine; Spermidine; 4-Aminobutanoate; Feruloyl-CoA; 5-Aminopentanoate; N-Carbamoylputrescine; L-Aspartate 4-semialdehyde; Nitric oxide; 4-Aminobutyraldehyde; Guanidinoacetate; Spermine; D-Proline; Creatinine; Homocarnosine; 1,3-Diaminopropane; 4-Guanidinobutanoate; N-Carbamoylsarcosine; 5-Amino-2-oxopentanoic acid; S-Adenosylmethioninamine; Hydroxyproline; L-Glutamate 5-semialdehyde; N-Acetyl-L-glutamate 5-semialdehyde; Nopaline; Phosphocreatine; N-Methylhydantoin; 4-Guanidinobutanal; N-Acetylputrescine; 4-Acetamidobutanoate; 4-Guanidinobutanamide; Phosphoguanidinoacetate; L-Glutamyl 5-phosphate; N2-Succinyl-L-arginine; Norspermidine; N2-Succinyl-L-ornithine; 1-Pyrroline-2-carboxylate; 5-Guanidino-2-oxopentanoate; (S)-1-Pyrroline-5-carboxylate; Octopine; L-1-Pyrroline-3-hydroxy-5-carboxylate; trans-3-Hydroxy-L-proline; N-Succinyl-L-glutamate; N-Succinyl-L-glutamate 5-semialdehyde; N(omega)-Hydroxyarginine; N4-Acetylaminobutanal; L-4-Hydroxyglutamate semialdehyde; L-Arginine phosphate; (4R)-4-Hydroxy-2-oxoglutarate; L-erythro-4-Hydroxyglutamate; Feruloylputrescine; gamma-L-Glutamylputrescine; gamma-Glutamyl-gamma-aminobutyraldehyde; 4-(L-gamma-Glutamylamino)butanoate; Carboxyspermidine; Carboxynorspermidine; p-Coumaroylputrescine; cis-3-Hydroxy-L-proline

Modules complete in this genome:
- Proline biosynthesis, glutamate => proline (M00015)

Related pathways:
- Citrate cycle (TCA cycle); Arginine biosynthesis; Alanine, aspartate and glutamate metabolism; Glycine, serine and threonine metabolism; Cysteine and methionine metabolism; Lysine degradation; beta-Alanine metabolism; D-Amino acid metabolism; Glutathione metabolism; Glyoxylate and dicarboxylate metabolism; Butanoate metabolism; Pantothenate and CoA biosynthesis
